Pathway: Protein export - Streptococcus suis GZ1 (serotype 2)
KEGG pathway ssw03060
Organism: Streptococcus suis GZ1 (serotype 2) (Prokaryotes > Bacteria > Bacilli > Streptococcus)
Derived from the reference map by orthology, which does not show that the pathway is active here.
Class: Genetic Information Processing > Folding, sorting and degradation

Genes
  SSGZ1_0088: putative preprotein translocase SecY protein [K03076]
  SSGZ1_1799: SecE [K03073]
  SSGZ1_1236: Preprotein translocase subunit SecG [K03075]
  SSGZ1_1779: preprotein translocase, YajC subunit [K03210]
  SSGZ1_1072: preprotein translocase YajC subunit [K03210]
  SSGZ1_1829: Hypothetical protein [K03217]
  SSGZ1_1545: putative inner membrane protein [K03217]
  SSGZ1_1635: SecA protein [K03070; EC 7.4.2.8]
  SSGZ1_0844: Signal recognition particle protein [K03106; EC 3.6.5.4]
  SSGZ1_1046: Cell division transporter substrate-binding protein FtsY [K03110]
  SSGZ1_0206: Signal peptidase I [K03100; EC 3.4.21.89]
  SSGZ1_0446: putative signal peptidase IB [K03100; EC 3.4.21.89]
  SSGZ1_0420: signal peptidase IB [K03100; EC 3.4.21.89]
  SSGZ1_0539: Signal peptidase I [K03100; EC 3.4.21.89]
  SSGZ1_0769: prolipoprotein signal peptidase [K03101; EC 3.4.23.36]
